Secondary transporters in an organism or community that the file does not name
Subsystem of SRR9220462.asm1 (Gibbons-Lab/2021_microbiome_course_data), a genome-scale metabolic model of an organism or community that the file does not name. It holds 10 reactions and 8 genes.
The model file names no subsystems; reactions are grouped by the subsystem or pathway that their identifiers have in BiGG, VMH, KEGG or MetaCyc, so a group may be only a fragment of its pathway.

1. ABG4t2
   4-aminobenzoate-glutamate [extracellular space] + H+ [extracellular space] -> 4-aminobenzoate-glutamate [cytosol] + H+ [cytosol]
   Genes: k141_363_46

2. CAt6
   Calcium [cytosol] + Sodium [extracellular space] <-> Calcium [extracellular space] + Sodium [cytosol]
   Genes: k141_35_11

3. CELBt2
   Cellobiose [extracellular space] + H+ [extracellular space] -> Cellobiose [cytosol] + H+ [cytosol]
   Genes: k141_175_19

4. GALt2_3
   Beta D-Galactose [extracellular space] + H+ [extracellular space] -> Beta D-Galactose [cytosol] + H+ [cytosol]
   Genes: k141_175_19

5. GLCAt2
   Alpha D-glucose [extracellular space] + H+ [extracellular space] -> Alpha D-glucose [cytosol] + H+ [cytosol]
   Genes: k141_175_19

6. MALt3r
   H+ [extracellular space] + L-Malate [cytosol] -> H+ [cytosol] + L-Malate [extracellular space]
   Genes: k141_91_7

7. D sorbitol transport in via proton symport
   H+ [extracellular space] + D-Sorbitol [extracellular space] -> H+ [cytosol] + D-Sorbitol [cytosol]
   Genes: k141_175_19 or k141_307_3

8. XANt3
   Uracil [extracellular space] + Xanthine [extracellular space] -> Uracil [cytosol] + Xanthine [cytosol]
   Genes: k141_196_2

9. Major Facilitator(MFS) TCDB:2.A.18.6.3
   L-Aspartate [extracellular space] + Sodium [extracellular space] -> L-Aspartate [cytosol] + Sodium [cytosol]
   Genes: k141_312_7

10. Major Facilitator(MFS) TCDB:2.A.1.14.6
   Sodium [extracellular space] + Phosphate [extracellular space] -> Sodium [cytosol] + Phosphate [cytosol]
   Genes: k141_67_8

Genes: k141_363_46, k141_35_11, k141_175_19, k141_91_7, k141_307_3, k141_196_2, k141_312_7, k141_67_8